One subsystem of B_fragilis_NCTC9343 (cumbof/muODE), a genome-scale metabolic model of an organism or community that the file does not name: 11 reactions and 10 genes.

1. 1-(5-phospho-D-ribosyl)-ATP:diphosphate phospho-alpha-D-ribosyl-transferase, EC 2.4.2.17
   ATP + PRPP → H+ + PPi + Phosphoribosyl-ATP  (cytosol)
   Genes: NC_003228_3_2957 or NC_003228_3_2959

2. Phosphoribosyl-ATP pyrophosphohydrolase, EC 3.6.1.31
   H2O + Phosphoribosyl-ATP → 2 H+ + PPi + Phosphoribosyl-AMP  (cytosol)
   Genes: NC_003228_3_2820

3. 1-(5-phospho-D-ribosyl)-AMP 1,6-hydrolase, EC 3.5.4.19
   H2O + Phosphoribosyl-AMP ⇌ phosphoribosylformiminoaicar-phosphate  (cytosol)
   Genes: NC_003228_3_2820

4. N-(5'-Phospho-D-ribosylformimino)-5-amino-1- (5''-phospho-D-ribosyl)-4-imidazolecarboxamide ketol-isomerase, EC 5.3.1.16
   H+ + phosphoribosylformiminoaicar-phosphate ⇌ phosphoribulosylformimino-AICAR-phosphate  (cytosol)
   Genes: NC_003228_3_2822

5. Imidazole-glycerol-3-phosphate synthase, EC 4.3.2.10
   2 H+ + L-Glutamate + D-erythro-imidazol-glycerol-phosphate + AICAR ⇌ L-Glutamine + phosphoribulosylformimino-AICAR-phosphate  (cytosol)
   Genes: NC_003228_3_2821 and NC_003228_3_2823

6. L-Histidinol-phosphate phosphohydrolase, EC 3.1.3.15
   H2O + L-histidinol-phosphate → Phosphate + L-Histidinol  (cytosol)
   Genes: NC_003228_3_1500 or NC_003228_3_2956 or NC_003228_3_839

7. L-Histidinol:NAD+ oxidoreductase, EC 1.1.1.23
   H2O + 2 NAD + L-Histidinol → 3 H+ + 2 NADH + L-Histidine  (cytosol)
   Genes: NC_003228_3_2958

8. L-Histidinol:NAD+ oxidoreductase, EC 1.1.1.23
   NAD + L-Histidinol ⇌ H+ + NADH + L-Histidinal  (cytosol)
   Genes: NC_003228_3_2958

9. L-Histidinal:NAD+ oxidoreductase, EC 1.1.1.23
   H2O + NAD + L-Histidinal → 2 H+ + NADH + L-Histidine  (cytosol)
   Genes: NC_003228_3_2958

10. 5-Amino-2-oxopentanoate:2-oxoglutarate aminotransferase, EC 2.6.1.9
   2-Oxoglutarate + L-histidinol-phosphate ⇌ L-Glutamate + imidazole acetol-phosphate  (cytosol)
   Genes: NC_003228_3_2957

11. D-erythro-1-(Imidazol-4-yl)glycerol 3-phosphate hydro-lyase, EC 4.2.1.19
   D-erythro-imidazol-glycerol-phosphate → H2O + imidazole acetol-phosphate  (cytosol)
   Genes: NC_003228_3_2956

Subsystem: L-histidine biosynthesis